# Base excision repair - Aeromonas salmonicida O23A
KEGG pathway aeo03410
Organism: Aeromonas salmonicida O23A (Prokaryotes > Bacteria > other Gammaproteobacteria > Aeromonas)
Genes are placed on KEGG's reference pathway by orthology. The organism may not use every step.
Class: Genetic Information Processing > Replication and repair

[Genes]
- O23A_p0958: Endonuclease III [K10773; EC 3.2.2.-, 4.2.99.18]
- O23A_p0339: Uracil-DNA glycosylase [K03648; EC 3.2.2.27]
- O23A_p3138: A/G-specific adenine glycosylase [K03575; EC 3.2.2.31]
- O23A_p3537: Formamidopyrimidine-DNA glycosylase [K10563; EC 3.2.2.23, 4.2.99.18]
- O23A_p2557: Methylphosphotriester-DNA--protein-cysteine S-methyltransferase [K13529; EC 3.2.2.21]
- O23A_p3743: DNA-3-methyladenine glycosylase [K01246; EC 3.2.2.20]
- O23A_p2242: Exodeoxyribonuclease III [K01142; EC 3.1.11.2]
- O23A_p1256: Endonuclease IV [K01151; EC 3.1.21.2]
- O23A_p3504: DNA polymerase I [K02335; EC 2.7.7.7]
- O23A_p0218: Single-stranded-DNA-specific exonuclease RecJ [K07462; EC 3.1.-.-]
- O23A_p0377: DNA ligase [K01972; EC 6.5.1.2]
